A KEGG organism pathway
Organism: Streptomyces sp. S6 (Prokaryotes > Bacteria > Actinomycetota > Streptomyces)
Genes are placed on KEGG's reference pathway by orthology. The organism may not use every step.

Reactions:
* L-Tyrosine <=> 3-(4-Hydroxyphenyl)pyruvate. L-Tyrosine + 2-Oxoglutarate <=> 3-(4-Hydroxyphenyl)pyruvate + L-Glutamate (R00734, EC 2.6.1.1, 2.6.1.9). Catalysed by aspartate aminotransferase: EQG64_21335; histidinol-phosphate aminotransferase: EQG64_07020, hisC (EQG64_17440).

The pathway described above: Novobiocin biosynthesis - Streptomyces sp. S6
KEGG pathway stry00401
Class: Metabolism > Biosynthesis of other secondary metabolites
